KBase model GCF_000255535.1: D-Alanine metabolism
Organism: Rahnella aquatilis HX2
3 reactions and 3 genes.
The model file names no subsystems; reactions are grouped by the subsystem or pathway that their identifiers have in BiGG, VMH, KEGG or MetaCyc, so a group may be only a fragment of its pathway.

1. alanine racemase (rxn00283_c0), EC 5.1.1.1
   L-Alanine <=> D-Alanine  (cytosol)
   Genes: Q7S_RS10230 or Q7S_RS20585
   KEGG R00401

2. D-Alanine:2-oxoglutarate aminotransferase (rxn00849_c0), EC 2.6.1.21
   2-Oxoglutarate + D-Alanine <=> Pyruvate + D-Glutamate  (cytosol)
   Genes: Q7S_RS12245
   KEGG R01148

3. D-AlanineD-Alanine ligase (ADP-forming) (rxn00851_c0), EC 6.3.2.4
   ATP + 2 D-Alanine => ADP + Phosphate + H+ + Ala-Ala  (cytosol)
   KEGG R01150